Glutamate metabolism in Lactobacillus rhamnosus GG ATCC 53103
Subsystem of AGORA2 Lactobacillus rhamnosus GG ATCC 53103, a genome-scale metabolic model of Lactobacillus rhamnosus GG ATCC 53103, version 2.01. It holds 7 reactions and 6 genes.
Reactions are grouped by the subsystem they have in other AGORA2 strains.

reaction | equation | compartment | EC | gene rule | PMID
glutamate racemase | D-Glutamate ⇌ L-glutamate | cytoplasm | 5.1.1.3 | 568703.3.789.peg | -
Glutamine Synthetase | ATP + L-glutamate + Ammonium → ADP + L-glutamine + proton + hydrogenphosphate | cytoplasm | 6.3.1.2 | 568703.3.1699_18.peg | -
L-Glutamate:NADP+ oxidoreductase (transaminating) | 2 L-glutamate + Nicotinamide adenine dinucleotide phosphate ⇌ 2-Oxoglutarate + L-glutamine + proton + Nicotinamide adenine dinucleotide phosphate - reduced | cytoplasm | 1.4.1.13 | 568703.33.peg.2542 | -
glutamate dehydrogenase (NADP) | L-glutamate + Water + Nicotinamide adenine dinucleotide phosphate ⇌ 2-Oxoglutarate + proton + Nicotinamide adenine dinucleotide phosphate - reduced + Ammonium | cytoplasm | 1.4.1.4 | 568703.3.616_8.peg | -
glutamate synthase (NADH2) | 2-Oxoglutarate + L-glutamine + proton + Nicotinamide adenine dinucleotide - reduced → 2 L-glutamate + Nicotinamide adenine dinucleotide | cytoplasm | 1.4.1.13 | 568703.3.2539_1.peg | -
Glutamate Decarboxylase | L-glutamate + proton → 4-Aminobutanoate + Carbon dioxide | cytoplasm | 4.1.1.15 | - | -
glutamate synthase (NADPH) | 2-Oxoglutarate + L-glutamine + proton + Nicotinamide adenine dinucleotide phosphate - reduced → 2 L-glutamate + Nicotinamide adenine dinucleotide phosphate | cytoplasm | 1.4.1.13 | 568703.33.peg.2541 and 568703.33.peg.2542 | -

Genes: 568703.3.1699_18.peg, 568703.3.616_8.peg, 568703.33.peg.2542, 568703.3.789.peg, 568703.3.2539_1.peg, 568703.33.peg.2541